KBase model GCF_000145275.1: Folate biosynthesis
Organism: Clostridium cellulovorans 743B
13 reactions and 24 genes.
The model file names no subsystems; reactions are grouped by the subsystem or pathway that their identifiers have in BiGG, VMH, KEGG or MetaCyc, so a group may be only a fragment of its pathway.

- L-Glutamine + Chorismate <-> L-Glutamate + ADC in the cytosol. chorismate:L-glutamine aminotransferase (EC 2.6.1.85), encoded by CLOCEL_RS02170 or (CLOCEL_RS02170 and CLOCEL_RS10830) or CLOCEL_RS01955. KEGG R01716.
- ATP + L-Glutamate + Dihydropteroate -> ADP + Phosphate + H+ + Dihydrofolate in the cytosol. 7,8-dihydropteroate:L-glutamate ligase (ADP-forming) (EC 6.3.2.12, 6.3.2.17), encoded by CLOCEL_RS09810. KEGG R02237.
- ATP + L-Glutamate + Tetrahydrofolate -> ADP + Phosphate + H+ + THF-L-glutamate in the cytosol. Tetrahydrofolate:L-glutamate gamma-ligase (ADP-forming) (EC 6.3.2.17), encoded by CLOCEL_RS09810. KEGG R00942.
- ADC -> Pyruvate + H+ + ABEE in the cytosol. 4-amino-4-deoxychorismate pyruvate-lyase (EC 4.1.3.38), encoded by CLOCEL_RS01960. KEGG R05553.
- ABEE + 2-Amino-4-hydroxy-6-hydroxymethyl-7-8-dihydropteridinediphosphate -> PPi + H+ + Dihydropteroate in the cytosol. 2-amino-4-hydroxy-6-hydroxymethyl-7,8-dihydropteridine-diphosphate:4-aminobenzoate 2-amino-4-hydroxydihydropteridine-6-methenyltransferase (EC 2.5.1.15), encoded by CLOCEL_RS08435. KEGG R03067.
- ABEE + 6-hydroxymethyl dihydropterin <-> H2O + Dihydropteroate in the cytosol. 2-amino-4-hydroxy-6-hydroxymethyl-7,8-dihydropteridine:4-aminobenzoate 2-amino-4-hydroxydihydropteridine-6-methenyltransferase (EC 2.5.1.15), encoded by CLOCEL_RS08435. KEGG R03066.
- H2O + GTP -> Formamidopyrimidine nucleoside triphosphate in the cytosol. GTP 8,9-hydrolase (EC 3.5.4.16), encoded by CLOCEL_RS14005. KEGG R00428.
- H2O + Formamidopyrimidine nucleoside triphosphate <-> Formate + H+ + 2,5-Diaminopyrimidine nucleoside triphosphate in the cytosol. formamidopyrimidine nucleoside triphosphate amidohydrolase (EC 3.5.4.16), encoded by CLOCEL_RS14005. KEGG R05046.
- 2,5-Diaminopyrimidine nucleoside triphosphate <-> 2,5-Diamino-6-(5'-triphosphoryl-3',4'-trihydroxy-2'-oxopentyl)- amino-4-oxopyrimidine in the cytosol. 2,5-Diaminopyrimidine nucleoside triphosphate mutase (EC 3.5.4.16), encoded by CLOCEL_RS14005. KEGG R05048.
- 2,5-Diamino-6-(5'-triphosphoryl-3',4'-trihydroxy-2'-oxopentyl)- amino-4-oxopyrimidine -> H2O + 7,8-Dihydroneopterin 3'-triphosphate in the cytosol. 2-Amino-4-hydroxy-6-(erythro-1,2,3-trihydroxypropyl) dihydropteridine triphosphate hydrolase (EC 3.5.4.16), encoded by CLOCEL_RS14005. KEGG R04639.
- 3 H2O + 7,8-Dihydroneopterin 3'-triphosphate -> 3 Phosphate + 3 H+ + Dihydroneopterin in the cytosol. 2-Amino-4-hydroxy-6-(erythro-1,2,3-trihydroxypropyl) dihydropteridine triphosphate phosphohydrolase (alkaline optimum) (EC 3.1.3.1), encoded by (CLOCEL_RS09585 and CLOCEL_RS11820 and CLOCEL_RS11810 and CLOCEL_RS15615 and CLOCEL_RS12535 and CLOCEL_RS21980 and CLOCEL_RS12315 and CLOCEL_RS11800 and CLOCEL_RS14290 and CLOCEL_RS14295 and CLOCEL_RS11825 and CLOCEL_RS11805 and CLOCEL_RS11815 and CLOCEL_RS17835 and CLOCEL_RS04715) or CLOCEL_RS08430. KEGG R04620.
- Dihydroneopterin -> Glycolaldehyde + 6-hydroxymethyl dihydropterin in the cytosol. 2-amino-4-hydroxy-6-(D-erythro-1,2,3-trihydroxypropyl)-7,8-dihydropteridine glycolaldehyde-lyase (EC 4.1.2.25), no gene assigned. KEGG R03504.
- ATP + 6-hydroxymethyl dihydropterin <-> AMP + H+ + 2-Amino-4-hydroxy-6-hydroxymethyl-7-8-dihydropteridinediphosphate in the cytosol. ATP:2-amino-4-hydroxy-6-hydroxymethyl-7,8-dihydropteridine 6'-pyrophosphotransferase (EC 2.7.6.3), encoded by CLOCEL_RS08440. KEGG R03503.

Genes: CLOCEL_RS08435, CLOCEL_RS14005, CLOCEL_RS08440, CLOCEL_RS09585, CLOCEL_RS11820, CLOCEL_RS11810, CLOCEL_RS15615, CLOCEL_RS12535, CLOCEL_RS21980, CLOCEL_RS12315, CLOCEL_RS11800, CLOCEL_RS14290, CLOCEL_RS14295, CLOCEL_RS11825, CLOCEL_RS11805, CLOCEL_RS11815, CLOCEL_RS17835, CLOCEL_RS04715, CLOCEL_RS08430, CLOCEL_RS01960, CLOCEL_RS02170, CLOCEL_RS10830, CLOCEL_RS01955, CLOCEL_RS09810